A KEGG organism pathway
Organism: Streptomyces hundungensis (Prokaryotes > Bacteria > Actinomycetota > Streptomyces) (part 8 of 9)
Derived from the reference map by orthology, which does not show that the pathway is active here.

Further reactions:
- Cellulose <=> Cellobiose. Cellulose + H2O <=> Cellulose + Cellobiose (R02886, EC 3.2.1.91). Catalysed by cellulose 1,4-beta-cellobiosidase: cbhA (DWB77_07126).
- Cellobiose <=> D-Glucose. Cellobiose + H2O <=> 2 D-Glucose (R00306, EC 3.2.1.21). Catalysed by beta-glucosidase: bglB_1, bglB_2, bglB_3; beta-glucosidase: bglA_1, DWB77_04888, bglA_2.
- Cellulose <=> Cellodextrin. Cellulose + H2O <=> Cellulose + Cellodextrin (R11307, EC 3.2.1.4). Catalysed by endoglucanase: cel1 (DWB77_00850), cenA_1 (DWB77_01560), cenA_2 (DWB77_02512), cenA_3 (DWB77_04851), celA (DWB77_07127).
- Cellodextrin <=> Cellobiose. Cellodextrin + (n-2) H2O <=> (n-2) D-Glucose + Cellobiose (R02887, EC 3.2.1.21). Catalysed by beta-glucosidase: bglB_1, bglB_2, bglB_3; beta-glucosidase: bglA_1, DWB77_04888, bglA_2.
- Cellodextrin <=> Cellobiose (R11308, EC 3.2.1.4, 3.2.1.91). Catalysed by endoglucanase: cel1, cenA_1, cenA_2, cenA_3, celA; cellulose 1,4-beta-cellobiosidase: cbhA.
- beta-D-Glucoside <=> D-Glucose. beta-D-Glucoside + H2O <=> D-Glucose + ROH (R03527, EC 3.2.1.21). Catalysed by beta-glucosidase: bglB_1, bglB_2, bglB_3; beta-glucosidase: bglA_1, DWB77_04888, bglA_2.
- D-Glucuronolactone <=> D-Glucarate. D-Glucuronolactone + NAD+ + 2 H2O <=> D-Glucarate + NADH + H+ (R02957, EC 1.2.1.3). Catalysed by aldehyde dehydrogenase (NAD+): aldA, yfmT, geoB, ald_3, alkH.
- D-Glucarate <=> 5-Dehydro-4-deoxy-D-glucarate. D-Glucarate <=> 5-Dehydro-4-deoxy-D-glucarate + H2O (R02752, EC 4.2.1.40). Catalysed by glucarate dehydratase: gudD (DWB77_05204).
- 5-Dehydro-4-deoxy-D-glucarate <=> 2,5-Dioxopentanoate. 5-Dehydro-4-deoxy-D-glucarate <=> 2,5-Dioxopentanoate + H2O + CO2 (R02279, EC 4.2.1.41). Catalysed by 5-dehydro-4-deoxyglucarate dehydratase: DWB77_05840.
- D-Glucarate <=> 2-Dehydro-3-deoxy-D-glucarate. D-Glucarate <=> 2-Dehydro-3-deoxy-D-glucarate + H2O (R08056, EC 4.2.1.40). Catalysed by glucarate dehydratase: gudD.
- O-Succinyl-L-homoserine <=> 2-Oxobutanoate. O-Succinyl-L-homoserine + H2O <=> 2-Oxobutanoate + Succinate + Ammonia (R00999, EC 2.5.1.48). Catalysed by cystathionine gamma-synthase: metB.
- O-Succinyl-L-homoserine <=> L-Homocysteine. O-Succinyl-L-homoserine + Hydrogen sulfide <=> L-Homocysteine + Succinate (R01288, EC 2.5.1.48). Catalysed by cystathionine gamma-synthase: metB.
- Indole-3-acetaldehyde <=> Indole-3-acetate. Indole-3-acetaldehyde + NAD+ + H2O <=> Indole-3-acetate + NADH + H+ (R02678, EC 1.2.1.3). Catalysed by aldehyde dehydrogenase (NAD+): aldA, yfmT, geoB, ald_3, alkH.
- (Indol-3-yl)acetamide <=> Indole-3-acetate. (Indol-3-yl)acetamide + H2O <=> Indole-3-acetate + Ammonia (R03096, EC 3.5.1.4). Catalysed by amidase: aam_1, amiB2.
- L-Formylkynurenine <=> Formylanthranilate. L-Formylkynurenine + H2O <=> Formylanthranilate + L-Alanine (R03936, EC 3.7.1.3). Catalysed by kynureninase: kynU.
- Anthranilate <=> L-Kynurenine. L-Kynurenine + H2O <=> Anthranilate + L-Alanine (R00987, EC 3.7.1.3). Catalysed by kynureninase: kynU.
- 3-Hydroxyanthranilate <=> Cinnavalininate. 2 3-Hydroxyanthranilate + 4 Oxygen <=> Cinnavalininate + 2 Superoxide + 2 Hydrogen peroxide + 2 H+ (R02670, EC 1.11.1.21, 1.11.1.6). Catalysed by catalase: katE (DWB77_00683), bca_1 (DWB77_01713), bca_2 (DWB77_02693), katA (DWB77_07055); catalase-peroxidase: katG.
- Nicotinate D-ribonucleotide <=> Nicotinate. Nicotinate D-ribonucleotide + Diphosphate + ADP + Orthophosphate <=> Nicotinate + 5-Phospho-alpha-D-ribose 1-diphosphate + ATP + H2O + H+ (R01724, EC 6.3.4.21). Catalysed by nicotinate phosphoribosyltransferase: pncB1 (DWB77_04784).
- Nicotinate <=> Nicotinamide. Nicotinamide + H2O <=> Nicotinate + Ammonia (R01268, EC 3.5.1.19). Catalysed by nicotinamidase/pyrazinamidase: pncA (DWB77_04783).
- Nicotinate D-ribonucleotide <=> Deamino-NAD+. Deamino-NAD+ + H2O <=> AMP + Nicotinate D-ribonucleotide (R03004, EC 3.6.1.22). Catalysed by NAD+ diphosphatase: nudC_1 (DWB77_02718).
- Nicotinate D-ribonucleotide <=> Nicotinate D-ribonucleoside. Nicotinate D-ribonucleotide + H2O <=> Nicotinate D-ribonucleoside + Orthophosphate (R03346, EC 3.1.3.5). Catalysed by 5'-nucleotidase: yhcR_1, yhcR_2; 5'-nucleotidase: nagD.
- Nicotinate D-ribonucleoside <=> Nicotinate. Nicotinate D-ribonucleoside + Orthophosphate <=> Nicotinate + alpha-D-Ribose 1-phosphate + H+ (R02295, EC 2.4.2.1). Catalysed by purine-nucleoside phosphorylase: punA.
- NAD+ <=> NADP+. ATP + NAD+ <=> ADP + NADP+ (R00104, EC 2.7.1.23). Catalysed by NAD+ kinase: ppnK (DWB77_05947).
- NAD+ <=> Nicotinamide. NAD+ + Histone N6-acetyl-L-lysine + H2O <=> Nicotinamide + Histone-L-lysine + O-Acetyl-ADP-ribose + H+ (R10633, EC 2.3.1.286). Catalysed by NAD-dependent protein deacetylase/lipoamidase: cobB_2 (DWB77_01627).
- NAD+ <=> Nicotinamide. NAD+ + Protein N6-acetyl-L-lysine + H2O <=> Nicotinamide + Protein lysine + O-Acetyl-ADP-ribose + H+ (R10634, EC 2.3.1.286). Catalysed by NAD-dependent protein deacetylase/lipoamidase: cobB_2.
- dGDP <=> dGTP. dGTP + Pyruvate <=> dGDP + Phosphoenolpyruvate (R01858, EC 2.7.1.40). Catalysed by pyruvate kinase: pyk_1, pyk_2.
- dGDP <=> dGMP. ATP + dGMP <=> ADP + dGDP (R02090, EC 2.7.4.8). Catalysed by guanylate kinase: gmk.
- dCDP <=> dCMP. ATP + dCMP <=> ADP + dCDP (R01665, EC 2.7.4.25). Catalysed by CMP/dCMP kinase: cmk.
- Links Enzyme N6-(lipoyl)lysine + 4-Methyl-2-oxopentanoate and [Dihydrolipoyllysine-residue (2-methylpropanoyl)transferase] S-(3-methylbutanoyl)dihydrolipoyllysine. 4-Methyl-2-oxopentanoate + Enzyme N6-(lipoyl)lysine <=> [Dihydrolipoyllysine-residue (2-methylpropanoyl)transferase] S-(3-methylbutanoyl)dihydrolipoyllysine + CO2 (R01702, EC 1.2.4.4). Catalysed by 2-oxoisovalerate dehydrogenase E1 component subunit alpha: bkdA_1, bkdA_2; 2-oxoisovalerate dehydrogenase E1 component subunit beta: bkdB_1, bkdB_2.
- GDP-mannose <=> GDP-D-mannuronate. GDP-mannose + H2O + 2 NAD+ <=> GDP-D-mannuronate + 2 NADH + 2 H+ (R00880, EC 1.1.1.132). Catalysed by GDP-mannose 6-dehydrogenase: algD (DWB77_00748).
- 1,4-beta-D-Mannan <=> D-Mannose. 1,4-beta-D-Mannan + (n-1) H2O <=> n D-Mannose (R01332, EC 3.2.1.78). Catalysed by mannan endo-1,4-beta-mannosidase: manA_1 (DWB77_00472).
- L-Alanine <=> Pyruvate. L-Alanine + NAD+ + H2O <=> Pyruvate + Ammonia + NADH + H+ (R00396, EC 1.4.1.1). Catalysed by alanine dehydrogenase: ald_2 (DWB77_05956).
- L-Alanine <=> D-Alanine (R00401, EC 5.1.1.1). Catalysed by alanine racemase: alr (DWB77_03177).
- Formate <=> CO2. Formate + NAD+ <=> H+ + CO2 + NADH (R00519, EC 1.17.1.9). Catalysed by formate dehydrogenase major subunit: fdoG (DWB77_07051); formate dehydrogenase iron-sulfur subunit: fdnH (DWB77_07050).
- L-Citrulline <=> L-Arginine. L-Arginine + H2O <=> L-Citrulline + Ammonia (R00552, EC 3.5.3.6). Catalysed by arginine deiminase: arcA (DWB77_01877).
- 4-Guanidinobutanamide <=> 4-Guanidinobutanoate. 4-Guanidinobutanamide + H2O <=> 4-Guanidinobutanoate + Ammonia (R03180, EC 3.5.1.4). Catalysed by amidase: aam_1, amiB2.
- Indole <=> L-Tryptophan. L-Serine + Indole <=> L-Tryptophan + H2O (R00674, EC 4.2.1.20). Catalysed by tryptophan synthase alpha chain: trpA; tryptophan synthase beta chain: trpB.
- Pyridoxal phosphate <=> Pyridoxamine phosphate. Pyridoxamine phosphate + H2O + Oxygen <=> Pyridoxal phosphate + Ammonia + Hydrogen peroxide (R00277, EC 1.4.3.5). Catalysed by pyridoxamine 5'-phosphate oxidase: pdxH_1, pdxH_2.
- D-Gluconic acid <=> 6-Phospho-D-gluconate. ATP + D-Gluconic acid <=> ADP + 6-Phospho-D-gluconate (R01737, EC 2.7.1.12). Catalysed by gluconokinase: DWB77_06047.
- O-Phospho-L-serine <=> L-Cysteine. O-Phospho-L-serine + Hydrogen sulfide <=> L-Cysteine + Orthophosphate (R07274, EC 2.5.1.47). Catalysed by cysteine synthase: sbnA_2.
- Tryptamine <=> Indole-3-acetaldehyde. Tryptamine + H2O + Oxygen <=> Indole-3-acetaldehyde + Ammonia + Hydrogen peroxide (R02173, EC 1.4.3.4). Catalysed by monoamine oxidase: rebO.
- 3-Hydroxy-9,10-secoandrosta-1,3,5(10)-triene-9,17-dione <=> 3,4-Dihydroxy-9,10-secoandrosta-1,3,5(10)-triene-9,17-dione. 3-Hydroxy-9,10-secoandrosta-1,3,5(10)-triene-9,17-dione + Reduced FMN + Oxygen <=> 3,4-Dihydroxy-9,10-secoandrosta-1,3,5(10)-triene-9,17-dione + FMN + H2O (R09819, EC 1.14.14.12). Catalysed by 3-hydroxy-9,10-secoandrosta-1,3,5(10)-triene-9,17-dione monooxygenase reductase component: hsaB_1 (DWB77_04384).
- 3-[(3aS,4S,7aS)-7a-Methyl-1,5-dioxo-octahydro-1H-inden-4-yl]propanoate <=> 3-[(3aS,4S,7aS)-7a-Methyl-1,5-dioxo-octahydro-1H-inden-4-yl]propanoyl-CoA. ATP + 3-[(3aS,4S,7aS)-7a-Methyl-1,5-dioxo-octahydro-1H-inden-4-yl]propanoate + CoA <=> AMP + Diphosphate + 3-[(3aS,4S,7aS)-7a-Methyl-1,5-dioxo-octahydro-1H-inden-4-yl]propanoyl-CoA (R10769, EC 6.2.1.41). Catalysed by HIP---CoA ligase: fadD3_2 (DWB77_04404).
- Thymine <=> Thymidine. Thymidine + Orthophosphate <=> Thymine + 2-Deoxy-D-ribose 1-phosphate (R01570, EC 2.4.2.4). Catalysed by thymidine phosphorylase: deoA (DWB77_03030).
- Thymidine <=> dTMP. ATP + Thymidine <=> ADP + dTMP (R01567, EC 2.7.1.21). Catalysed by thymidine kinase: tdk (DWB77_01992).
- dTTP <=> dTMP. dTTP + H2O <=> dTMP + Diphosphate (R11323, EC 3.6.1.-). Catalysed by nucleoside triphosphate pyrophosphatase: DWB77_02992.
- Thymidine <=> dTMP. dTMP + H2O <=> Thymidine + Orthophosphate (R01569, EC 3.1.3.5). Catalysed by 5'-nucleotidase: yhcR_1, yhcR_2; 5'-nucleotidase: nagD.
- 7,8-Diaminononanoate <=> 8-Amino-7-(carboxyamino)nonanoate. 7,8-Diaminononanoate + CO2 <=> 8-Amino-7-(carboxyamino)nonanoate (R12933, EC 6.3.3.3). Catalysed by dethiobiotin synthetase: bioD.
- 3-Hydroxypimeloyl-CoA <=> 3-Oxopimeloyl-CoA. 3-Hydroxypimeloyl-CoA + NAD+ <=> 3-Oxopimeloyl-CoA + NADH + H+ (R05305, EC 1.1.1.35). Catalysed by 3-hydroxyacyl-CoA dehydrogenase / enoyl-CoA hydratase / 3-hydroxybutyryl-CoA epimerase: fadJ_1.
- 3-Oxopimeloyl-CoA <=> Glutaryl-CoA. 3-Oxopimeloyl-CoA + CoA <=> Glutaryl-CoA + Acetyl-CoA (R05586, EC 2.3.1.16). Catalysed by acetyl-CoA acyltransferase: paaJ, fadA5_1, pcaF_2, fadA5_2.
- Biotin <=> Biotinyl-5'-AMP. ATP + Biotin <=> Diphosphate + Biotinyl-5'-AMP (R01074, EC 6.3.4.15). Catalysed by BirA family transcriptional regulator, biotin operon repressor / biotin---[acetyl-CoA-carboxylase] ligase: birA_1 (DWB77_02988).
- Biotinyl-5'-AMP <=> Holo-[carboxylase]. Biotinyl-5'-AMP + Apo-[carboxylase] <=> AMP + Holo-[carboxylase] (R05145, EC 6.3.4.15). Catalysed by BirA family transcriptional regulator, biotin operon repressor / biotin---[acetyl-CoA-carboxylase] ligase: birA_1.
- Urea <=> HCO3-. Urea + 2 H2O <=> HCO3- + 2 Ammonia (R13420, EC 3.5.1.5). Catalysed by urease subunit alpha: ureC_1 (DWB77_02368), ureC_2 (DWB77_06484); urease subunit beta: ureB (DWB77_06483); urease subunit gamma: ureA_2 (DWB77_06482); urease subunit gamma/beta: ureA_1 (DWB77_02369).
- HCO3- <=> CO2. HCO3- + H+ <=> CO2 + H2O (R10092, EC 4.2.1.1). Catalysed by carbonic anhydrase: mtcA2 (DWB77_00257), cynT_1 (DWB77_00969), cynT_2 (DWB77_04213), mtcA1 (DWB77_05639).
- alpha-Maltose 1-phosphate <=> Amylose. alpha-Maltose 1-phosphate + Amylose(n) <=> Orthophosphate + Amylose(n+2) (R09994, EC 2.4.99.16). Catalysed by starch synthase (maltosyl-transferring): glgE1 (DWB77_02456).
- Starch <=> Dextrin. Starch <=> Dextrin + Maltose (R02112, EC 3.2.1.1). Catalysed by alpha-amylase: aml (DWB77_06995); maltose alpha-D-glucosyltransferase / alpha-amylase: treS (DWB77_02457).
- Maltodextrin <=> Maltose. Maltodextrin + H2O <=> Maltose (R11262, EC 3.2.1.1). Catalysed by alpha-amylase: aml; maltose alpha-D-glucosyltransferase / alpha-amylase: treS.
- Maltose <=> D-Glucose. Maltose + H2O <=> 2 D-Glucose (R00028, EC 3.2.1.20). Catalysed by alpha-glucosidase: treC, malL_1, malL_2, DWB77_06360.
- Maltose <=> alpha,alpha-Trehalose (R01557, EC 5.4.99.16). Catalysed by maltose alpha-D-glucosyltransferase / alpha-amylase: treS.
- Maltose <=> D-Glucose. Amylose + n D-Glucose <=> n Maltose (R05196, EC 2.4.1.25). Catalysed by 4-alpha-glucanotransferase: malQ.
- Maltose <=> alpha-Maltose 1-phosphate. ATP + Maltose <=> ADP + alpha-Maltose 1-phosphate (R09945, EC 2.7.1.175). Catalysed by maltokinase: mak (DWB77_02458).
- 4a-Hydroxytetrahydrobiopterin <=> Dihydrobiopterin. 4a-Hydroxytetrahydrobiopterin <=> Dihydrobiopterin + H2O (R04734, EC 4.2.1.96). Catalysed by 4a-hydroxytetrahydrobiopterin dehydratase: phhB (DWB77_01543).
- Tetrahydrobiopterin <=> 7,8-Dihydrobiopterin. Tetrahydrobiopterin + NADP+ <=> 7,8-Dihydrobiopterin + NADPH + H+ (R11765, EC 1.5.1.3). Catalysed by dihydrofolate reductase: folA.
- Naringenin <=> Naringenin 7-O-beta-D-glucoside. Naringenin 7-O-beta-D-glucoside + H2O <=> Naringenin + beta-D-Glucose (R13081, EC 3.2.1.21). Catalysed by beta-glucosidase: bglB_1, bglB_2, bglB_3; beta-glucosidase: bglA_1, DWB77_04888, bglA_2.
- Tyramine <=> 4-Hydroxyphenylacetaldehyde. Tyramine + H2O + Oxygen <=> 4-Hydroxyphenylacetaldehyde + Ammonia + Hydrogen peroxide (R02382, EC 1.4.3.4). Catalysed by monoamine oxidase: rebO.
- L-2,4-Diaminobutanoate <=> 1,3-Diaminopropane. L-2,4-Diaminobutanoate <=> 1,3-Diaminopropane + CO2 (R07650, EC 4.1.1.86). Catalysed by L-2,4-diaminobutyrate decarboxylase: ddc_1, ddc_2 (DWB77_05728).
- Ectoine <=> 5-Hydroxyectoine. Ectoine + 2-Oxoglutarate + Oxygen <=> 5-Hydroxyectoine + Succinate + CO2 (R08050, EC 1.14.11.55). Catalysed by ectoine hydroxylase: ectD (DWB77_05853).
- (S)-4-Hydroxymandelonitrile <=> Dhurrin. Dhurrin + H2O <=> (S)-4-Hydroxymandelonitrile + beta-D-Glucose (R10035, EC 3.2.1.21). Catalysed by beta-glucosidase: bglB_1, bglB_2, bglB_3; beta-glucosidase: bglA_1, DWB77_04888, bglA_2.
- Reduced FMN <=> FMN. Reduced FMN + NADP+ <=> FMN + NADPH + H+ (R05706, EC 1.5.1.38). Catalysed by FMN reductase: ssuE.
- Reduced FMN <=> Prenylated FMNH2. Dimethylallyl phosphate + Reduced FMN <=> Prenylated FMNH2 + Orthophosphate (R11225, EC 2.5.1.129). Catalysed by flavin prenyltransferase: ubiX.
- 2-Hydroxy-5-carboxymethylmuconate semialdehyde <=> 5-Carboxymethyl-2-hydroxymuconate. 2-Hydroxy-5-carboxymethylmuconate semialdehyde + NADP+ + H2O <=> 5-Carboxymethyl-2-hydroxymuconate + NADPH + H+ (R04419, EC 1.1.1.312). Catalysed by 2-hydroxy-4-carboxymuconate semialdehyde hemiacetal dehydrogenase: ligC_2.
- S-(Hydroxymethyl)glutathione <=> S-Formylglutathione. S-(Hydroxymethyl)glutathione + NAD+ <=> S-Formylglutathione + NADH + H+ (R06983, EC 1.1.1.284). Catalysed by S-(hydroxymethyl)glutathione dehydrogenase / alcohol dehydrogenase: DWB77_05404, DWB77_06018.
- D-Galacturonate <=> D-Galactaro-1,5-lactone. D-Galacturonate + NAD+ <=> D-Galactaro-1,5-lactone + NADH + H+ (R10841, EC 1.1.1.203). Catalysed by uronate dehydrogenase: udh_3 (DWB77_05839), udh_4 (DWB77_07226).
- Sarcosine <=> Betaine. 2 S-Adenosyl-L-methionine + Sarcosine <=> 2 S-Adenosyl-L-homocysteine + Betaine (R10061, EC 2.1.1.157). Catalysed by sarcosine/dimethylglycine N-methyltransferase: DWB77_06607.
- Dopamine <=> 3,4-Dihydroxyphenylacetaldehyde. Dopamine + H2O + Oxygen <=> 3,4-Dihydroxyphenylacetaldehyde + Ammonia + Hydrogen peroxide (R04300, EC 1.4.3.4). Catalysed by monoamine oxidase: rebO.
- 3-Methoxytyramine <=> 3-Methoxy-4-hydroxyphenylacetaldehyde. 3-Methoxytyramine + H2O + Oxygen <=> 3-Methoxy-4-hydroxyphenylacetaldehyde + Hydrogen peroxide + Ammonia (R04890, EC 1.4.3.4). Catalysed by monoamine oxidase: rebO.
- 5-Oxoproline <=> L-Glutamate. ATP + 5-Oxoproline + 2 H2O <=> ADP + Orthophosphate + L-Glutamate (R00251, EC 3.5.2.9). Catalysed by 5-oxoprolinase (ATP-hydrolysing) subunit A: DWB77_06342.
- Propanoate <=> Propanoyl-CoA. ATP + Propanoate + CoA <=> ADP + Orthophosphate + Propanoyl-CoA (R00920, EC 6.2.1.13). Catalysed by acetate---CoA ligase (ADP-forming): DWB77_04386.
- Propanoate <=> Propanoyl-CoA. ATP + Propanoate + CoA <=> AMP + Diphosphate + Propanoyl-CoA (R00925, EC 6.2.1.1). Catalysed by acetyl-CoA synthetase: acsA_1.
- Propanoate <=> Propanoyl phosphate. ATP + Propanoate <=> ADP + Propanoyl phosphate (R01353, EC 2.7.2.1). Catalysed by acetate kinase: ackA.
- D-Tagatose 6-phosphate <=> D-Tagatose 1,6-bisphosphate. D-Tagatose 6-phosphate + ATP <=> D-Tagatose 1,6-bisphosphate + ADP (R03236, EC 2.7.1.11). Catalysed by ATP-dependent phosphofructokinase / diphosphate-dependent phosphofructokinase: pfkA2_1, pfp, pfkA2_2.
- myo-Inositol 4-phosphate <=> myo-Inositol. myo-Inositol 4-phosphate + H2O <=> myo-Inositol + Orthophosphate (R01186, EC 3.1.3.25). Catalysed by myo-inositol-1(or 4)-monophosphatase: impA_1, impA_2, suhB_2.
- Glycerone <=> Glycerone phosphate. Phosphoenolpyruvate + Glycerone <=> Pyruvate + Glycerone phosphate (R01012, EC 2.7.1.121). Catalysed by phosphoenolpyruvate---glycerone phosphotransferase subunit DhaK: dhaK (DWB77_06636); phosphoenolpyruvate---glycerone phosphotransferase subunit DhaL: dhaL (DWB77_06635).
- Agmatine <=> N-Carbamoylputrescine. Agmatine + H2O <=> N-Carbamoylputrescine + Ammonia (R01416, EC 3.5.3.12). Catalysed by agmatine deiminase: aguA (DWB77_02367).
- 4-Aminobutyraldehyde <=> 4-Aminobutanoate. 4-Aminobutyraldehyde + NADP+ + H2O <=> 4-Aminobutanoate + NADPH + H+ (R01986, EC 1.2.1.3). Catalysed by aldehyde dehydrogenase (NAD+): aldA, yfmT, geoB, ald_3, alkH.
- 4-Aminobutyraldehyde <=> 4-Aminobutanoate. 4-Aminobutyraldehyde + NAD+ + H2O <=> 4-Aminobutanoate + NADH + H+ (R02549, EC 1.2.1.3). Catalysed by aldehyde dehydrogenase (NAD+): aldA, yfmT, geoB, ald_3, alkH.
- Putrescine <=> N-Acetylputrescine. Acetyl-CoA + Putrescine <=> CoA + N-Acetylputrescine (R01154, EC 2.3.1.57). Catalysed by diamine N-acetyltransferase: DWB77_07503.
- L-Noradrenaline <=> 3,4-Dihydroxymandelaldehyde. L-Noradrenaline + H2O + Oxygen <=> 3,4-Dihydroxymandelaldehyde + Ammonia + Hydrogen peroxide (R02532, EC 1.4.3.4). Catalysed by monoamine oxidase: rebO.
- 3,4-Dihydroxymandelaldehyde <=> L-Adrenaline. L-Adrenaline + H2O + Oxygen <=> 3,4-Dihydroxymandelaldehyde + Methylamine + Hydrogen peroxide (R02919, EC 1.4.3.4). Catalysed by monoamine oxidase: rebO.
- L-Metanephrine <=> 3-Methoxy-4-hydroxyphenylglycolaldehyde. L-Metanephrine + H2O + Oxygen <=> 3-Methoxy-4-hydroxyphenylglycolaldehyde + Hydrogen peroxide + Methylamine (R04894, EC 1.4.3.4). Catalysed by monoamine oxidase: rebO.
- 3,4-Dihydroxymandelaldehyde <=> 3,4-Dihydroxyphenylethyleneglycol. 3,4-Dihydroxyphenylethyleneglycol + NAD+ <=> 3,4-Dihydroxymandelaldehyde + NADH + H+ (R04880, EC 1.1.1.1). Catalysed by S-(hydroxymethyl)glutathione dehydrogenase / alcohol dehydrogenase: DWB77_05404, DWB77_06018; alcohol dehydrogenase, propanol-preferring: adhT.
- L-Normetanephrine <=> 3-Methoxy-4-hydroxyphenylglycolaldehyde. L-Normetanephrine + H2O + Oxygen <=> 3-Methoxy-4-hydroxyphenylglycolaldehyde + Ammonia + Hydrogen peroxide (R04893, EC 1.4.3.4). Catalysed by monoamine oxidase: rebO.
- Creatinine <=> N-Methylhydantoin. Creatinine + H2O <=> N-Methylhydantoin + Ammonia (R02922, EC 3.5.4.21). Catalysed by cytosine/creatinine deaminase: atzC; cytosine/creatinine deaminase: tadA_2.
- L-Glutamate 5-semialdehyde <=> L-Glutamate. L-Glutamate 5-semialdehyde + NAD+ + H2O <=> L-Glutamate + NADH + H+ (R00245, EC 1.2.1.88). Catalysed by 1-pyrroline-5-carboxylate dehydrogenase: rocA.
- Parapyruvate <=> Pyruvate. Parapyruvate <=> 2 Pyruvate (R00008, EC 4.1.3.17). Catalysed by 4-hydroxy-4-methyl-2-oxoglutarate aldolase: proA_1 (DWB77_01943).
- Raffinose <=> Sucrose. Raffinose + H2O <=> D-Galactose + Sucrose (R01103, EC 3.2.1.22). Catalysed by alpha-galactosidase: agaSK (DWB77_01396), agaA_1 (DWB77_06620), agaA_2 (DWB77_06703).
- Melibiose <=> D-Glucose. Melibiose + H2O <=> D-Galactose + D-Glucose (R01101, EC 3.2.1.22). Catalysed by alpha-galactosidase: agaSK, agaA_1, agaA_2.
- D-Gal alpha 1->6D-Gal alpha 1->6D-Glucose <=> D-Galactose. D-Gal alpha 1->6D-Gal alpha 1->6D-Glucose + H2O <=> D-Galactose + Melibiose (R05549, EC 3.2.1.22). Catalysed by alpha-galactosidase: agaSK, agaA_1, agaA_2.
- Raffinose <=> Stachyose. Stachyose + H2O <=> Raffinose + D-Galactose (R03634, EC 3.2.1.22). Catalysed by alpha-galactosidase: agaSK, agaA_1, agaA_2.
- sn-Glycerol 3-phosphate <=> Glycerol. sn-Glycerol 3-phosphate + H2O <=> Glycerol + Orthophosphate (R00841, EC 3.1.3.21). Catalysed by glycerol-1-phosphatase: DWB77_05940.
- sn-Glycerol 3-phosphate <=> Glycerone phosphate. sn-Glycerol 3-phosphate + NAD+ <=> Glycerone phosphate + NADH + H+ (R00842, EC 1.1.1.94). Catalysed by glycerol-3-phosphate dehydrogenase (NAD(P)+): gpsA (DWB77_02323).
- sn-Glycerol 3-phosphate <=> Glycerone phosphate. sn-Glycerol 3-phosphate + NADP+ <=> Glycerone phosphate + NADPH + H+ (R00844, EC 1.1.1.94). Catalysed by glycerol-3-phosphate dehydrogenase (NAD(P)+): gpsA.
- sn-Glycerol 3-phosphate <=> Glycerol. ATP + Glycerol <=> ADP + sn-Glycerol 3-phosphate (R00847, EC 2.7.1.30). Catalysed by glycerol kinase: glpK_1 (DWB77_06092), glpK_2 (DWB77_06354).
- sn-Glycerol 3-phosphate <=> Glycerone phosphate. sn-Glycerol 3-phosphate + FAD <=> Glycerone phosphate + FADH2 (R00848, EC 1.1.5.3). Catalysed by glycerol-3-phosphate dehydrogenase: glpD2 (DWB77_03141), glpD (DWB77_06091).
- 1,2-Diacyl-sn-glycerol <=> Phosphatidate. ATP + 1,2-Diacyl-sn-glycerol <=> ADP + Phosphatidate (R02240, EC 2.7.1.107). Catalysed by diacylglycerol kinase (ATP): dagK_2 (DWB77_06123).
- N-Acetyl-D-glucosamine 6-phosphate <=> D-Glucosamine 6-phosphate. N-Acetyl-D-glucosamine 6-phosphate + H2O <=> D-Glucosamine 6-phosphate + Acetate (R02059, EC 3.5.1.25). Catalysed by N-acetylglucosamine-6-phosphate deacetylase: nagA (DWB77_03581).
- N-Acetyl-D-glucosamine 6-phosphate <=> N-Acetylmuramic acid 6-phosphate. (R)-Lactate + N-Acetyl-D-glucosamine 6-phosphate <=> N-Acetylmuramic acid 6-phosphate + H2O (R08555, EC 4.2.1.126). Catalysed by N-acetylmuramic acid 6-phosphate etherase: murQ (DWB77_03555).
- Vitamin D3 <=> Calcidiol. Vitamin D3 + Oxygen + 2 Reduced ferredoxin + 2 H+ <=> Calcidiol + 2 Oxidized ferredoxin + H2O (R11458, EC 1.14.15.22). Catalysed by vitamin D 1,25-hydroxylase: DWB77_06762.
- Calcidiol <=> Calcitriol. Calcidiol + Oxygen + 2 Reduced ferredoxin + 2 H+ <=> Calcitriol + 2 Oxidized ferredoxin + H2O (R11459, EC 1.14.15.22). Catalysed by vitamin D 1,25-hydroxylase: DWB77_06762.
- Lactosylceramide <=> Globotriaosylceramide. H2O + Globotriaosylceramide <=> D-Galactose + Lactosylceramide (R05961, EC 3.2.1.22). Catalysed by alpha-galactosidase: agaSK, agaA_1, agaA_2.
- Globotriaosylceramide <=> Globoside. H2O + Globoside <=> N-Acetyl-D-galactosamine + Globotriaosylceramide (R05963, EC 3.2.1.52). Catalysed by hexosaminidase: exo_I_1, exo_I_2, DWB77_04906.
- GM3 <=> GM2. GM2 + H2O <=> GM3 + N-Acetyl-D-galactosamine (R06004, EC 3.2.1.52). Catalysed by hexosaminidase: exo_I_1, exo_I_2, DWB77_04906.
- Pectate <=> 4-(4-Deoxy-alpha-D-gluc-4-enuronosyl)-D-galacturonate. Pectate <=> 4-(4-Deoxy-alpha-D-gluc-4-enuronosyl)-D-galacturonate + Pectate (R02361, EC 4.2.2.2). Catalysed by pectate lyase: pel_1 (DWB77_00480), pel_2 (DWB77_07129), pelA (DWB77_07138).
- CDP-diacylglycerol <=> Phosphatidylglycerophosphate. CDP-diacylglycerol + sn-Glycerol 3-phosphate <=> CMP + Phosphatidylglycerophosphate (R01801, EC 2.7.8.5). Catalysed by CDP-diacylglycerol---glycerol-3-phosphate 3-phosphatidyltransferase: pgsA2 (DWB77_02159).
- CDP-diacylglycerol + Phosphatidylglycerol <=> Cardiolipin. Phosphatidylglycerol + CDP-diacylglycerol <=> Cardiolipin + CMP (R02030, EC 2.7.8.41). Catalysed by cardiolipin synthase (CMP-forming): pgsA1 (DWB77_06370).
- Cardiolipin <=> Phosphatidylglycerol. 2 Phosphatidylglycerol <=> Cardiolipin + Glycerol (R07390, EC 2.7.8.-). Catalysed by cardiolipin synthase A/B: ywiE (DWB77_00524).
- D-Glucose 6-phosphate <=> D-Glucose. ATP + D-Glucose <=> ADP + D-Glucose 6-phosphate (R00299, EC 2.7.1.2). Catalysed by glucokinase: glk; glucokinase: glkA_1, glkA_2, glkA_3, nanK.
- D-Glucose 6-phosphate <=> D-Fructose 6-phosphate (R00771, EC 5.3.1.9). Catalysed by glucose-6-phosphate isomerase: pgi.
- D-Glucose 6-phosphate <=> 1D-myo-Inositol 3-phosphate (R07324, EC 5.5.1.4). Catalysed by myo-inositol-1-phosphate synthase: ino1 (DWB77_03891).
- D-Ornithine <=> D-Arginine. D-Arginine + H2O <=> D-Ornithine + Urea (R02458, EC 3.5.3.10). Catalysed by guanidinobutyrase / D-arginase: gbh (DWB77_04923).
- Lactosylceramide sulfate <=> Gangliotriaosylceramide-II3 sulfate. Gangliotriaosylceramide-II3 sulfate + H2O <=> Lactosylceramide sulfate + N-Acetyl-D-galactosamine (R12963, EC 3.2.1.52). Catalysed by hexosaminidase: exo_I_1, exo_I_2, DWB77_04906.
- Glutathione <=> Cys-Gly. Glutathione + H2O <=> Cys-Gly + L-Glutamate (R00494, EC 3.4.19.13). Catalysed by gamma-glutamyltranspeptidase / glutathione hydrolase: ggt (DWB77_01645).
- Cys-Gly <=> Glycine + L-Cysteine. Cys-Gly + H2O <=> L-Cysteine + Glycine (R00899, EC 3.4.11.1, 3.4.11.2). Catalysed by leucyl aminopeptidase: pepA (DWB77_05547); aminopeptidase N: pepN_7 (DWB77_05048), pepN_8 (DWB77_05055), pepN_9 (DWB77_05727).
- Glutathione <=> (5-L-Glutamyl)-L-amino acid. Glutathione + L-Amino acid <=> Cys-Gly + (5-L-Glutamyl)-L-amino acid (R01262, EC 2.3.2.2). Catalysed by gamma-glutamyltranspeptidase / glutathione hydrolase: ggt.
- R-S-Glutathione <=> R-S-Cysteinylglycine. R-S-Glutathione + H2O <=> R-S-Cysteinylglycine + L-Glutamate (R03916, EC 2.3.2.2). Catalysed by gamma-glutamyltranspeptidase / glutathione hydrolase: ggt.
- R-S-Cysteinylglycine <=> S-Substituted L-cysteine. R-S-Cysteinylglycine + H2O <=> S-Substituted L-cysteine + Glycine (R04951, EC 3.4.11.1, 3.4.11.2). Catalysed by leucyl aminopeptidase: pepA; aminopeptidase N: pepN_7, pepN_8, pepN_9.
- Glutathione disulfide <=> Glutathione. Hydrogen peroxide + 2 Glutathione <=> Glutathione disulfide + 2 H2O (R00274, EC 1.11.1.9). Catalysed by glutathione peroxidase: gpx1 (DWB77_06500).
- L-Fuculose 1-phosphate <=> Glycerone phosphate. L-Fuculose 1-phosphate <=> Glycerone phosphate + (S)-Lactaldehyde (R02262, EC 4.1.2.17). Catalysed by L-fuculose-phosphate aldolase: fucA.
- L-Fucose <=> L-Fucono-1,5-lactone. L-Fucose + NAD+ <=> L-Fucono-1,5-lactone + NADH + H+ (R08926, EC 1.1.1.122). Catalysed by D-threo-aldose 1-dehydrogenase: fdh.
- L-Fucono-1,5-lactone <=> L-Fuconate. L-Fucono-1,5-lactone + H2O <=> L-Fuconate (R10689, EC 3.1.1.120). Catalysed by L-fucono-1,5-lactonase: DWB77_06055.
- Nitroalkane <=> Nitrite. Ethylnitronate + Oxygen + Reduced FMN <=> Acetaldehyde + Nitrite + FMN + H2O (R00025, EC 1.13.12.16). Catalysed by nitronate monooxygenase: DWB77_05197.
- Peptide <=> L-Proline. Peptide + H2O <=> L-Proline + Peptide (R00135, EC 3.4.11.5). Catalysed by proline iminopeptidase: pip_2 (DWB77_05294).
- 4-Carboxy-4-hydroxy-2-oxoadipate <=> Oxaloacetate. 4-Carboxy-4-hydroxy-2-oxoadipate <=> Oxaloacetate + Pyruvate (R00350, EC 4.1.3.17). Catalysed by 4-hydroxy-4-methyl-2-oxoglutarate aldolase: proA_1.
- 4-Hydroxy-2-oxoglutarate <=> Glyoxylate. 4-Hydroxy-2-oxoglutarate <=> Pyruvate + Glyoxylate (R00470, EC 4.1.3.42). Catalysed by 2-dehydro-3-deoxyphosphogluconate aldolase / (4S)-4-hydroxy-2-oxoglutarate aldolase: eda.
- L-Asparagine <=> L-Aspartate. ATP + L-Aspartate + L-Glutamine + H2O <=> AMP + Diphosphate + L-Asparagine + L-Glutamate (R00578, EC 6.3.5.4). Catalysed by asparagine synthase (glutamine-hydrolysing): asnB (DWB77_00752), asnO_2 (DWB77_00782), asnO_3 (DWB77_01766), asnH (DWB77_01921).
- ITP <=> IMP. ITP + H2O <=> IMP + Diphosphate (R00720, EC 3.6.1.66). Catalysed by XTP/dITP diphosphohydrolase: rdgB.
- ITP <=> IDP. ATP + IDP <=> ADP + ITP (R00722, EC 2.7.4.6). Catalysed by nucleoside-diphosphate kinase: ndkA.
- Ethanol <=> Acetaldehyde. Ethanol + NADP+ <=> Acetaldehyde + NADPH + H+ (R00746, EC 1.1.1.2). Catalysed by alcohol dehydrogenase (NADP+): adhc1 (DWB77_02979).
- Ethanol <=> Acetaldehyde. Ethanol + NAD+ <=> Acetaldehyde + NADH + H+ (R00754, EC 1.1.1.1). Catalysed by S-(hydroxymethyl)glutathione dehydrogenase / alcohol dehydrogenase: DWB77_05404, DWB77_06018; alcohol dehydrogenase, propanol-preferring: adhT.
- Dolichyl phosphate D-mannose <=> GDP-mannose + Dolichyl phosphate. GDP-mannose + Dolichyl phosphate <=> GDP + Dolichyl phosphate D-mannose (R01009, EC 2.4.1.83). Catalysed by dolichol-phosphate mannosyltransferase: ppm1 (DWB77_06329).
- D-Ribose <=> D-Ribose 5-phosphate. ATP + D-Ribose <=> ADP + D-Ribose 5-phosphate (R01051, EC 2.7.1.15). Catalysed by ribokinase: rbsK_rbiA (DWB77_05697).
- 5-Methylcytosine <=> Thymine. 5-Methylcytosine + H2O <=> Thymine + Ammonia (R01411, EC 3.5.4.1). Catalysed by cytosine/creatinine deaminase: atzC; cytosine/creatinine deaminase: tadA_2.
- D-Xylose <=> D-Xylulose (R01432, EC 5.3.1.5). Catalysed by xylose isomerase: xylA_2.
- Cob(I)alamin <=> Cobamide coenzyme. ATP + Cob(I)alamin <=> Triphosphate + Cobamide coenzyme (R01492, EC 2.5.1.17). Catalysed by cob(I)alamin adenosyltransferase: DWB77_02540; cob(I)alamin adenosyltransferase: cobO.
- Deoxycytidine <=> dCMP. dCMP + H2O <=> Deoxycytidine + Orthophosphate (R01664, EC 3.1.3.5). Catalysed by 5'-nucleotidase: yhcR_1, yhcR_2; 5'-nucleotidase: nagD.
- Pyridoxal <=> Pyridoxine. Pyridoxine + NADP+ <=> Pyridoxal + NADPH + H+ (R01708, EC 1.1.1.65). Catalysed by pyridoxine 4-dehydrogenase: dkgB (DWB77_04275), gpr_3 (DWB77_05044).
- Pyridoxal <=> Pyridoxamine. Pyridoxamine + H2O + Oxygen <=> Pyridoxal + Ammonia + Hydrogen peroxide (R01710, EC 1.4.3.5). Catalysed by pyridoxamine 5'-phosphate oxidase: pdxH_1, pdxH_2.
- Pyridoxal <=> Pyridoxine. Pyridoxine + Oxygen <=> Pyridoxal + Hydrogen peroxide (R01711, EC 1.4.3.5). Catalysed by pyridoxamine 5'-phosphate oxidase: pdxH_1, pdxH_2.
- (R)-S-Lactoylglutathione <=> (R)-Lactate. (R)-S-Lactoylglutathione + H2O <=> Glutathione + (R)-Lactate (R01736, EC 3.1.2.6). Catalysed by hydroxyacylglutathione hydrolase: gloC_4 (DWB77_06243).
- D-Glucosamine <=> D-Glucosaminide. D-Glucosamine + D-Glucosaminide <=> D-Glucosaminide + H2O (R01966, EC 3.2.1.165). Catalysed by exo-1,4-beta-D-glucosaminidase: csxA_2 (DWB77_01272).
- O-Acetyl-L-homoserine <=> L-Homocysteine. O-Acetyl-L-homoserine + Thiosulfate + Thioredoxin + H+ <=> L-Homocysteine + Sulfite + Thioredoxin disulfide + Acetate (R02026). Catalysed by cystathionine gamma-synthase: metB.

This pathway is Metabolic pathways - Streptomyces hundungensis.
KEGG pathway shun01100
